Valine, leucine, and isoleucine metabolism in an organism or community that the file does not name
Subsystem of SRR9275233.asm1 (Gibbons-Lab/2021_microbiome_course_data), a genome-scale metabolic model of an organism or community that the file does not name. It holds 22 reactions and 23 genes.
The model file names no subsystems; reactions are grouped by the subsystem or pathway that their identifiers have in BiGG, VMH, KEGG or MetaCyc, so a group may be only a fragment of its pathway.

reaction | equation | compartment | EC | gene rule | PMID
L 3 aminoisobutyrate transaminase | L-Alanine + (S)-Methylmalonate semialdehyde <=> L-3-Amino-isobutanoate + Pyruvate | cytosol | - | k141_100_24 | -
2-aceto-2-hydroxybutanoate synthase | 2-Oxobutanoate + H+ + Pyruvate => (S)-2-Aceto-2-hydroxybutanoate + CO2 | cytosol | 2.2.1.6 | k141_161_13 or k141_174_35 or k141_73_26 or (k141_161_13 and k141_93_4) or (k141_174_35 and k141_93_4) | -
Ketol-acid reductoisomerase (2-Acetolactate) | (S)-2-Aceto-2-hydroxybutanoate + H+ + NADPH <=> (R)-2,3-Dihydroxy-3-methylpentanoate + NADP+ | cytosol | 1.1.1.86 | k141_161_16 | -
Dihydroxy-acid dehydratase (2,3-dihydroxy-3-methylpentanoate) | (R)-2,3-Dihydroxy-3-methylpentanoate => (S)-3-Methyl-2-oxopentanoate + H2O | cytosol | 4.2.1.9 | k141_161_12 | -
Isoleucine transaminase | 2-Oxoglutarate + L-Isoleucine <=> (S)-3-Methyl-2-oxopentanoate + L-Glutamate | cytosol | 2.6.1.42 | k141_213_80 | -
Leucine transaminase | 2-Oxoglutarate + L-Leucine <=> 4-Methyl-2-oxopentanoate + L-Glutamate | cytosol | 2.6.1.42, 2.6.1.6, 2.6.1.67 | k141_213_80 | -
Leucine transaminase (irreversible) | 4-Methyl-2-oxopentanoate + L-Glutamate => 2-Oxoglutarate + L-Leucine | cytosol | 2.6.1.42, 2.6.1.6, 2.6.1.67 | k141_213_45 | -
Valine transaminase | 2-Oxoglutarate + L-Valine <=> 3-Methyl-2-oxobutanoate + L-Glutamate | cytosol | 2.6.1.42, 2.6.1.6 | k141_213_80 or k141_214_16 | -
2-isopropylmalate synthase | 3-Methyl-2-oxobutanoate + Acetyl-CoA + H2O => 3-Carboxy-3-hydroxy-4-methylpentanoate + CoA + H+ | cytosol | 2.3.3.13 | k141_174_2 or k141_174_5 | -
2-isopropylmalate hydratase | 2-Isopropylmaleate + H2O <=> 3-Carboxy-3-hydroxy-4-methylpentanoate | cytosol | 4.2.1.33 | k141_174_3 or k141_174_4 or (k141_174_3 and k141_174_4) | -
Valine-pyruvate aminotransferase | 3-Methyl-2-oxobutanoate + L-Alanine <=> Pyruvate + L-Valine | cytosol | 2.6.1.66 | k141_185_88 or k141_56_12 | -
Acetolactate synthase | H+ + 2 Pyruvate => (S)-2-Acetolactate + CO2 | cytosol | 2.2.1.6 | k141_161_13 or k141_174_35 or k141_73_26 or (k141_161_13 and k141_93_4) or (k141_174_35 and k141_93_4) | -
Ketol-acid reductoisomerase (2,3-dihydroxy-3-methylbutanoate) | (R)-2,3-Dihydroxy-3-methylbutanoate + NADP+ <=> (S)-2-Acetolactate + H+ + NADPH | cytosol | 1.1.1.383, 1.1.1.86 | k141_161_16 | -
Dihydroxy-acid dehydratase (2,3-dihydroxy-3-methylbutanoate) | (R)-2,3-Dihydroxy-3-methylbutanoate => 3-Methyl-2-oxobutanoate + H2O | cytosol | 4.2.1.9 | k141_161_12 | -
IBHH | 2 methylbutyraldehyde + NADH <=> H+ + Isobutanol + NAD+ | cytosol | - | k141_18_13 | -
3-isopropylmalate dehydrogenase | 3-Carboxy-2-hydroxy-4-methylpentanoate + NAD+ => 3-Carboxy-4-methyl-2-oxopentanoate + H+ + NADH | cytosol | 1.1.1.85 | k141_161_20 or k141_174_6 | -
2-Oxo-4-methyl-3-carboxypentanoate decarboxylation | 3-Carboxy-4-methyl-2-oxopentanoate + H+ => 4-Methyl-2-oxopentanoate + CO2 | cytosol | 1.1.1.85 | k141_161_20 or k141_174_6 (can also be spontaneous) | -
3-isopropylmalate dehydratase | 3-Carboxy-2-hydroxy-4-methylpentanoate <=> 2-Isopropylmaleate + H2O | cytosol | 4.2.1.33 | k141_174_3 or k141_174_4 or (k141_174_3 and k141_174_4) | -
Isovaleryl CoA synthetase | 3-Methylbutanoic acid + ATP + CoA => AMP + Isovaleryl-CoA + Diphosphate | cytosol | - | k141_82_19 | -
MB2CFO | FAD + 2-methylbutanoyl-CoA => Trans-2-Methylbut-2-enoyl-CoA + FADH2 + 4 H+ | cytosol | - | k141_174_46 | -
L-threonine deaminase | L-Threonine => 2-Oxobutanoate + Ammonium | cytosol | 4.3.1.19 | k141_161_13 or k141_190_92 or k141_73_36 | -
Isoleucine biosynthesi step i | 2-Oxobutanoate + Hydroxy ethyl Thiamin diphosphate => (S)-2-Aceto-2-hydroxybutanoate + Thiamine diphosphate | cytosol | - | k141_161_13 | -

Genes: k141_100_24, k141_161_13, k141_174_35, k141_73_26, k141_93_4, k141_161_12, k141_18_13, k141_213_80, k141_161_20, k141_174_6, k141_174_3, k141_174_4, k141_174_2, k141_174_5, k141_82_19, k141_161_16, k141_213_45, k141_174_46, k141_190_92, k141_73_36, k141_214_16, k141_185_88, k141_56_12